Recon3D_consistent (saracardoso/Metabolic_Models): Methionine Metabolism
Organism: Homo sapiens
7 reactions and 9 genes.
The model file names no subsystems; reactions are grouped by the subsystem or pathway that their identifiers have in BiGG, VMH, KEGG or MetaCyc, so a group may be only a fragment of its pathway.

- ATP + H2O + L-Methionine → S-Adenosyl-L-methionine + Phosphate + Diphosphate in the cytosol. Methionine adenosyltransferase (EC 2.5.1.6), encoded by MAT1A or (MAT2B and MAT2A) or (MAT2B and MAT2A).
- S-Adenosyl-L-methionine + Band membrane protein (universal, erythrocyte -> 2.1,3,4.1) ⇌ S-Adenosyl-L-homocysteine + Band membrane protein (methylated, universal, erythrocyte -> 2.1,3,4.1) + H+ in the cytosol. Band membrane protein-methyltransferase, no gene assigned.
- S-Adenosyl-L-homocysteine + H2O ⇌ Adenosine + L-Homocysteine in the cytosol. Adenosylhomocysteinase (EC 3.3.1.1), encoded by AHCY or AHCYL1 or AHCYL1.
- 5-Methyltetrahydrofolate + L-Homocysteine → H+ + L-Methionine + 5,6,7,8-Tetrahydrofolate in the cytosol. Methionine synthase (EC 2.1.1.13), encoded by MTR.
- H2O + L-Methionine + O2 → 2-keto-4-methylthiobutyrate + Hydrogen peroxide + Ammonium in the cytosol. L-Methionine oxidase (EC 1.4.3.2), encoded by IL4I1.
- L-Homocysteine + L-Serine → L-Cystathionine + H2O in the cytosol. Cystathionine beta synthase (EC 4.2.1.22), encoded by CBS.
- L-Cystathionine + H2O → 2-Oxobutanoate + L-Cysteine + Ammonium in the cytosol. Cystathionine g lyase (EC 4.4.1.1), encoded by CTH or CTH.